Cofactor and Prosthetic Group Biosynthesis, FeS clusters metabolism in an organism or community that the file does not name
Subsystem of model (cdalldorf/coralme), a genome-scale metabolic model of an organism or community that the file does not name. It holds 3 reactions and 4 genes.
The model file names no subsystems; reactions are grouped by the subsystem or pathway that their identifiers have in BiGG, VMH, KEGG or MetaCyc, so a group may be only a fragment of its pathway.

1. ISC 2Fe 2S Synthesis, EC 2.8.1.7
   2 Ferredoxin oxided form 2Fe 2S + 2 Fe2+ + 2 IscS with bound sulfur + IscU scaffold protein => 2 Ferredoxin oxided form 2Fe 2S + 4 H+ + 2 IscS sulfur acceptor protein + IscU with bound [2Fe-2S] cluster  (cytosol)
   Genes: G_PA14_14800 and G_PA14_14750 and G_PA14_14730 and G_PA14_14740

2. ISC 2Fe 2S Synthesis II, EC 2.8.1.7
   2 Ferredoxin oxided form 2Fe 2S + 2 Fe2+ + 2 IscS with bound sulfur + IscU with bound [2Fe-2S] cluster => 2 Ferredoxin oxided form 2Fe 2S + 4 H+ + 2 IscS sulfur acceptor protein + IscU with two bound [2Fe-2S] clusters  (cytosol)
   Genes: G_PA14_14800 and G_PA14_14750 and G_PA14_14730 and G_PA14_14740

3. ISC 4Fe 4S Reduction
   2 Ferredoxin oxided form 2Fe 2S + 4 H+ + IscU with two bound [2Fe-2S] clusters => 2 Ferredoxin oxided form 2Fe 2S + IscU with bound [4Fe-4S] cluster  (cytosol)
   Genes: G_PA14_14800 and G_PA14_14740

Genes: G_PA14_14800, G_PA14_14750, G_PA14_14730, G_PA14_14740